Pathway: D-Amino acid metabolism - Geobacillus sp. Y412MC61
KEGG pathway gyc00470
Organism: Geobacillus sp. Y412MC61 (Prokaryotes > Bacteria > Bacilli > Geobacillus)
The steps and any description are KEGG's general ones. This genome's genes are matched to them by orthology.
Class: Metabolism > Metabolism of other amino acids

Reactions
* D-Ornithine <=> 5-Amino-2-oxopentanoic acid. D-Ornithine + 2-Oxo acid <=> 5-Amino-2-oxopentanoic acid + D-Amino acid (R02459, EC 2.6.1.21). Catalysed by D-alanine transaminase: GYMC61_1476.
* D-Arginine <=> 5-Guanidino-2-oxopentanoate. D-Arginine + 2-Oxo acid <=> 5-Guanidino-2-oxopentanoate + D-Amino acid (R02924, EC 2.6.1.21). Catalysed by D-alanine transaminase: GYMC61_1476.
* L-Alanine <=> D-Alanine (R00401, EC 5.1.1.1). Catalysed by alanine racemase: GYMC61_1091.
* D-Alanine <=> Pyruvate. D-Alanine + 2-Oxoglutarate <=> Pyruvate + D-Glutamate (R01148, EC 2.6.1.21). Catalysed by D-alanine transaminase: GYMC61_1476.
* D-Alanine => D-Alanyl-D-alanine. ATP + 2 D-Alanine <=> ADP + Orthophosphate + D-Alanyl-D-alanine (R01150, EC 6.3.2.4). Catalysed by D-alanine-D-alanine ligase: GYMC61_1084.
* D-Alanine <=> Pyruvate. D-Amino acid + Pyruvate <=> 2-Oxo acid + D-Alanine (R01344, EC 2.6.1.21). Catalysed by D-alanine transaminase: GYMC61_1476.
* D-Glutamine => D-Glutamate. D-Glutamine + H2O <=> D-Glutamate + Ammonia (R01579, EC 3.5.1.2). Catalysed by glutaminase: GYMC61_2961; phosphoribosylformylglycinamidine synthase subunit PurQ / glutaminase: GYMC61_1134.
* D-Glutamate => UDP-N-acetylmuramoyl-L-alanyl-D-glutamate. ATP + UDP-N-acetylmuramoyl-L-alanine + D-Glutamate <=> ADP + Orthophosphate + UDP-N-acetylmuramoyl-L-alanyl-D-glutamate (R02783, EC 6.3.2.9). Catalysed by UDP-N-acetylmuramoylalanine--D-glutamate ligase: GYMC61_1891.
* L-Glutamate <=> D-Glutamate (R00260, EC 5.1.1.3). Catalysed by glutamate racemase: GYMC61_0848.
* D-Serine <=> Pyruvate. D-Serine <=> Pyruvate + Ammonia (R00221, EC 4.3.1.18). Catalysed by D-serine dehydratase: GYMC61_2763.
* D-Phenylalanine <=> Phenylpyruvate. D-Phenylalanine + 2-Oxoglutarate <=> Phenylpyruvate + D-Glutamate (R01582, EC 2.6.1.21). Catalysed by D-alanine transaminase: GYMC61_1476.
* LL-2,6-Diaminoheptanedioate <=> meso-2,6-Diaminoheptanedioate (R02735, EC 5.1.1.7). Catalysed by diaminopimelate epimerase: GYMC61_3033.
* meso-2,6-Diaminoheptanedioate => L-Lysine. meso-2,6-Diaminoheptanedioate <=> L-Lysine + CO2 (R00451, EC 4.1.1.20). Catalysed by diaminopimelate decarboxylase: GYMC61_0382.
* D-Lysine => 6-Amino-2-oxohexanoate. D-Lysine + 2-Oxo acid <=> 6-Amino-2-oxohexanoate + D-Amino acid (R02851, EC 2.6.1.21). Catalysed by D-alanine transaminase: GYMC61_1476.
